The Consensus Genome-Scale Metabolic Model of Yeast (hongzhonglu/digital_cell_course), a genome-scale metabolic model of Saccharomyces cerevisiae S288C: subsystems with one or two reactions

- H+ + L-alanine + pimeloyl-CoA -> 8-amino-7-oxononanoate + CO2 + CoA in the cytoplasm. 8-amino-7-oxononanoate synthase, no gene assigned. PMID 16269718. model.S(601,77) curated (PR #222)
- ATP + biotin + H+ -> biotinyl-5'-AMP + diphosphate in the cytoplasm. biotin-[acetyl-CoA-carboxylase] ligase (EC 6.3.4.-, 6.3.4.10, 6.3.4.11, 6.3.4.15, 6.3.4.9), encoded by BPL1 [YDL141W]. PMID 9688262.
Subsystem: Biotin metabolism

- 6-(alpha-D-glucosaminyl)-1-phosphatidyl-1D-myo-inositol + palmitoyl-CoA <-> 6-(alpha-D-glucosaminyl)-O-acyl-1-phosphatidyl-1D-myo-inositol + CoA in the endoplasmic reticulum. acylation of GPI inositol at 2 position, GPI-anchor assembly, step 3 (EC 2.3.-.-), encoded by GWT1 [YJL091C]. PMID 12714589.
- 6-O-{alpha-D-mannosyl-(1->2)-alpha-D-mannosyl-(1->6)-2-O-[(2-aminoethyl)phosphoryl]-alpha-D-mannosyl-(1->4)-alpha-D-glucosaminyl}-O-acyl-1-phosphatidyl-1D-myo-inositol + phosphatidylethanolamine backbone <-> 6-[6-(2-aminoethylphosphoryl)-alpha-mannosyl-(1->6)-2-(2-aminoethylphosphoryl)-alpha-mannosyl-(1->6)-alpha-2-(2-aminoethylphosphoryl)mannosyl-(1->4)-alpha-glucosaminyl]-O-acyl-1-phosphatidyl-1D-myo-inositol + diglyceride backbone in the endoplasmic reticulum. GPI-anchor assembly, step 9 (EC 2.-.-.-), encoded by GPI11 [YDR302W] or GPI13 [YLL031C]. PMID 10793139.
Subsystem: Glycosylphosphatidylinositol (gpi)-anchor biosynthesis

- FADH2 + fumarate <-> FAD + H+ + succinate in the cytoplasm. soluble fumarate reductase (EC 1.3.1.6), encoded by FRD1 [YEL047C]. PMID 22672422. model.S(601,351) curated (PR #222)
- FMNH2 + fumarate <-> FMN + H+ + succinate in the cytoplasm. fumarate reductase (FMN) (EC 1.3.1.6), encoded by FRD1 [YEL047C]. PMID 22672422, 12393208. MetaNetX ID curated (PR #220) | alternative MetaNetX ID MNXR99636 (PR #220) | model.S(601,767) curated (PR #222)
Subsystem: Cellular response to anaerobic conditions

- cis-aconitate <-> trans-aconitate in the mitochondrion. spontaneous cis-aconitate(3-) to trans-aconitate, no gene assigned. PMID 11329290.
- cis-aconitate <-> trans-aconitate in the cytoplasm. spontaneous cis-aconitate(3-) to trans-aconitate, no gene assigned. PMID 11329290.
Subsystem: C5-branched dibasic acid metabolism

- dihydroxyacetone phosphate -> methylglyoxal + phosphate in the cytoplasm. methylglyoxal synthase, no gene assigned.
Subsystem: Propanoate metabolism

- 2 H+ + 2 superoxide -> hydrogen peroxide + oxygen in the mitochondrion. superoxide:superoxide oxidoreductase (EC 1.15.1.1), encoded by SOD2 [YHR008C]. added after new annotation (PR #142) | rxnDirection curated (PR #227)
- 2 H+ + 2 superoxide -> hydrogen peroxide + oxygen in the cytoplasm. superoxide:superoxide oxidoreductase (EC 1.15.1.1), encoded by SOD1 [YJR104C]. added after new annotation (PR #142) | rxnDirection curated (PR #227)
Subsystem: Superoxide metabolism

- H2O + 8-oxo-dGTP -> diphosphate + H+ + 8-oxo-dGMP in the peroxisome. 8-oxo-dGTP diphosphohydrolase (EC 3.6.1.55), encoded by PCD1 [YLR151C]. added after new annotation (PR #142) | model.S(608,3642) curated (PR #222) | rxnDirection curated (PR #227)
Subsystem: DNA repair

- H2O + cysteamine S-phosphate -> phosphate + cysteamine in the cytoplasm. alkaline phosphatase (EC 3.1.3.-), no gene assigned. added after the Biolog update (PR #149); rhea:37251;cysteamine S-phosphate_P Source
- oxygen + cysteamine -> H+ + hypotaurine in the cytoplasm. Cysteamine:oxygen oxidoreductase (EC 1.13.11.19), no gene assigned. added after the Biolog update (PR #149); rhea:14409;cysteamine S-phosphate_P Source
Subsystem: Taurine and hypotaurine metabolism